# Butanoate metabolism - Salmonella enterica subsp. arizonae
KEGG pathway ses00650
Organism: Salmonella enterica subsp. arizonae (Prokaryotes > Bacteria > Enterobacteria > Salmonella)
The steps and any description are KEGG's general ones. This genome's genes are matched to them by orthology.
Class: Metabolism > Carbohydrate metabolism

GABA (gamma-Aminobutyrate) shunt (module M00027, partly present):
(1) L-Glutamate => 4-Aminobutanoate. Reaction R00261. No gene is listed for this step.
(2) 4-Aminobutanoate <=> Succinate semialdehyde. 4-Aminobutanoate + 2-Oxoglutarate <=> Succinate semialdehyde + L-Glutamate (R01648, EC 2.6.1.19). Catalysed by 4-aminobutyrate aminotransferase / (S)-3-amino-2-methylpropionate transaminase / 5-aminovalerate transaminase: SARI_00181.
(3) Succinate semialdehyde => Succinate. Succinate semialdehyde + NAD+ + H2O <=> Succinate + NADH + H+ (R00713, EC 1.2.1.16, 1.2.1.24). Catalysed by succinate-semialdehyde dehydrogenase / glutarate-semialdehyde dehydrogenase: SARI_00182, SARI_03055; succinate-semialdehyde dehydrogenase: SARI_01461. Alternatively: Succinate semialdehyde + NADP+ + H2O <=> Succinate + NADPH + H+ (R00714, EC 1.2.1.16, 1.2.1.79). Catalysed by succinate-semialdehyde dehydrogenase / glutarate-semialdehyde dehydrogenase: SARI_00182, SARI_03055; succinate-semialdehyde dehydrogenase: SARI_01461.

Further reactions:
  Acetyl-CoA <=> Acetoacetyl-CoA. 2 Acetyl-CoA <=> CoA + Acetoacetyl-CoA (R00238, EC 2.3.1.9). Catalysed by acetyl-CoA C-acetyltransferase: SARI_04635.
  Propan-2-ol <=> Acetone. Propan-2-ol + NAD+ <=> Acetone + NADH + H+ (R10703, EC 1.1.1.-). Catalysed by alcohol dehydrogenase: SARI_03436.
  Succinate <=> Fumarate. Quinone + Succinate <=> Hydroquinone + Fumarate (R02164, EC 1.3.5.1). Catalysed by succinate dehydrogenase flavoprotein subunit: SARI_02214; succinate dehydrogenase iron-sulfur subunit: SARI_02213; succinate dehydrogenase cytochrome b subunit: SARI_02216; succinate dehydrogenase membrane anchor subunit: SARI_02215; succinate dehydrogenase flavoprotein subunit: SARI_03290; succinate dehydrogenase iron-sulfur subunit: SARI_03291; succinate dehydrogenase subunit C: SARI_03292; succinate dehydrogenase subunit D: SARI_03293.
  Pyruvate => Acetyl-CoA. Acetyl-CoA + Formate <=> CoA + Pyruvate (R00212, EC 2.3.1.54). Catalysed by formate C-acetyltransferase: SARI_01990, SARI_04378.
  Pyruvate => (S)-2-Acetolactate. (S)-2-Acetolactate + CO2 <=> 2 Pyruvate (R00226, EC 2.2.1.6). Catalysed by acetolactate synthase I/II/III large subunit: SARI_02887, SARI_03751, SARI_03853; acetolactate synthase I/III small subunit: SARI_02886, SARI_03854; acetolactate synthase II small subunit: SARI_03750.
  Pyruvate => Acetyl-CoA. 2 Reduced ferredoxin + Acetyl-CoA + CO2 + 2 H+ <=> 2 Oxidized ferredoxin + Pyruvate + CoA (R01196, EC 1.2.7.1). Catalysed by pyruvate-ferredoxin/flavodoxin oxidoreductase: SARI_01334.
  Butanal => Butanoyl-CoA. Butanal + CoA + NAD+ <=> Butanoyl-CoA + NADH + H+ (R01172, EC 1.2.1.10). Catalysed by acetaldehyde dehydrogenase / alcohol dehydrogenase: SARI_01204.
  Crotonoyl-CoA <=> (S)-3-Hydroxybutanoyl-CoA. (S)-3-Hydroxybutanoyl-CoA <=> Crotonoyl-CoA + H2O (R03026, EC 4.2.1.17). Catalysed by 3-hydroxyacyl-CoA dehydrogenase / enoyl-CoA hydratase / 3-hydroxybutyryl-CoA epimerase: SARI_00511; 3-hydroxyacyl-CoA dehydrogenase / enoyl-CoA hydratase / 3-hydroxybutyryl-CoA epimerase / enoyl-CoA isomerase: SARI_03676.
  (S)-3-Hydroxybutanoyl-CoA <=> Acetoacetyl-CoA. (S)-3-Hydroxybutanoyl-CoA + NAD+ <=> Acetoacetyl-CoA + NADH + H+ (R01975, EC 1.1.1.35). Catalysed by 3-hydroxyacyl-CoA dehydrogenase / enoyl-CoA hydratase / 3-hydroxybutyryl-CoA epimerase: SARI_00511; 3-hydroxyacyl-CoA dehydrogenase / enoyl-CoA hydratase / 3-hydroxybutyryl-CoA epimerase / enoyl-CoA isomerase: SARI_03676.
  (S)-3-Hydroxybutanoyl-CoA <=> (R)-3-Hydroxybutanoyl-CoA (R03276, EC 5.1.2.3). Catalysed by 3-hydroxyacyl-CoA dehydrogenase / enoyl-CoA hydratase / 3-hydroxybutyryl-CoA epimerase: SARI_00511; 3-hydroxyacyl-CoA dehydrogenase / enoyl-CoA hydratase / 3-hydroxybutyryl-CoA epimerase / enoyl-CoA isomerase: SARI_03676.
  4-Hydroxybutanoic acid <=> Succinate semialdehyde. 4-Hydroxybutanoic acid + NAD+ <=> Succinate semialdehyde + NADH + H+ (R01644, EC 1.1.1.61). Catalysed by 4-hydroxybutyrate dehydrogenase / sulfolactaldehyde 3-reductase: SARI_03643.
